GCA_029023865.1 (dienerlab/2026_strain_course): 6-hydroxymethyl-dihydropterin diphosphate biosynthesis III (Chlamydia)
Organism: an organism or community that the file does not name
3 reactions and 2 genes.

- 3 H2O + GTP → PPi + 3 H+ + Formate + 2,5-Diamino-6-(5'-phosphoribosylamino)-4-pyrimidineone in the cytosol. GTP 7,8-8,9-dihydrolase (diphosphate-forming) (EC 3.5.4.25), encoded by CP118969_1_1526.
- ATP + 6-hydroxymethyl dihydropterin → H+ + AMP + 2-Amino-4-hydroxy-6-hydroxymethyl-7-8-dihydropteridinediphosphate in the cytosol. ATP:2-amino-4-hydroxy-6-hydroxymethyl-7,8-dihydropteridine 6'-pyrophosphotransferase (EC 2.7.6.3), encoded by CP118969_1_1156.
- ATP + 2-amino-6-[1-hydroxyethyl]-7-methyl-7,8-dihydropterin → 2 H+ + AMP + [1-(2-amino-7-methyl-4-oxo-7,8-dihydro-3H-pteridin-6-yl)]ethyl diphosphate in the cytosol. 2-amino-4-hydroxy-6-hydroxymethyldihydropteridine diphosphokinase (EC 2.7.6.3), encoded by CP118969_1_1156.

Genes: CP118969_1_1526, CP118969_1_1156